Arginine biosynthesis - Francisella philomiragia O#319-036
KEGG pathway fpm00220
Organism: Francisella philomiragia O#319-036 (Prokaryotes > Bacteria > other Gammaproteobacteria > Francisella)
Genes are placed on KEGG's reference pathway by orthology. The organism may not use every step.
Class: Metabolism > Amino acid metabolism

Arginine biosynthesis, ornithine => arginine (module M00844, complete in this genome)
1. Carbamoyl phosphate + L-Ornithine => L-Citrulline. Carbamoyl phosphate + L-Ornithine <=> Orthophosphate + L-Citrulline (R01398, EC 2.1.3.3). Catalysed by ornithine carbamoyltransferase: argF (LA56_1616).
2. L-Citrulline + L-Aspartate => N-(L-Arginino)succinate. ATP + L-Citrulline + L-Aspartate <=> AMP + Diphosphate + N-(L-Arginino)succinate (R01954, EC 6.3.4.5). Catalysed by argininosuccinate synthase: argG (LA56_1623).
3. N-(L-Arginino)succinate => L-Arginine + Fumarate. N-(L-Arginino)succinate <=> Fumarate + L-Arginine (R01086, EC 4.3.2.1). Catalysed by argininosuccinate lyase: argH (LA56_1622).

Ornithine-ammonia cycle (module M00978, partly present)
1. Ammonia => L-Glutamine. ATP + L-Glutamate + Ammonia <=> ADP + Orthophosphate + L-Glutamine (R00253, EC 6.3.1.2). Catalysed by glutamine synthetase: gLN1 (LA56_1518).
2. L-Glutamine => Carbamoyl phosphate. 2 ATP + L-Glutamine + HCO3- + H2O <=> 2 ADP + Orthophosphate + L-Glutamate + Carbamoyl phosphate (R00575, EC 6.3.5.5). Catalysed by carbamoyl-phosphate synthase large subunit: carB (LA56_1378); carbamoyl-phosphate synthase small subunit: carA (LA56_1379).
3. Carbamoyl phosphate => L-Citrulline. Reaction R01398 (argF), as in step 1 of module M00844.
4. L-Citrulline => N-(L-Arginino)succinate. Reaction R01954 (argG), as in step 2 of module M00844.
5. N-(L-Arginino)succinate => L-Arginine. Reaction R01086 (argH), as in step 3 of module M00844.
6. L-Arginine => CO2 + Ammonia. Reaction R13308. No gene is listed for this step.

Ornithine biosynthesis, glutamate => ornithine (module M00028, partly present)
1. L-Glutamate => N-Acetyl-L-glutamate. Acetyl-CoA + L-Glutamate <=> CoA + N-Acetyl-L-glutamate (R00259, EC 2.3.1.1). Catalysed by glutamate N-acetyltransferase / amino-acid N-acetyltransferase: argJ (LA56_1618).
2. N-Acetyl-L-glutamate => N-Acetyl-L-glutamate 5-phosphate. ATP + N-Acetyl-L-glutamate <=> ADP + N-Acetyl-L-glutamate 5-phosphate (R02649, EC 2.7.2.8). Catalysed by acetylglutamate kinase: argB (LA56_1617).
3. N-Acetyl-L-glutamate 5-phosphate => N-Acetyl-L-glutamate 5-semialdehyde. N-Acetyl-L-glutamate 5-semialdehyde + Orthophosphate + NADP+ <=> N-Acetyl-L-glutamate 5-phosphate + NADPH + H+ (R03443, EC 1.2.1.38). Catalysed by N-acetyl-gamma-glutamyl-phosphate reductase: argC (LA56_1619).
4. N-Acetyl-L-glutamate 5-semialdehyde => N-Acetylornithine. Reaction R02283. No gene is listed for this step.
5. N-Acetylornithine <=> L-Ornithine. N-Acetylornithine + L-Glutamate <=> L-Ornithine + N-Acetyl-L-glutamate (R02282, EC 2.3.1.35). Catalysed by glutamate N-acetyltransferase / amino-acid N-acetyltransferase: argJ.

Further reactions
- L-Arginine => L-Ornithine + Urea. L-Arginine + H2O <=> L-Ornithine + Urea (R00551, EC 3.5.3.1). Catalysed by arginase: LA56_959.
- L-Glutamate <=> Ammonia. L-Glutamate + NADP+ + H2O <=> 2-Oxoglutarate + Ammonia + NADPH + H+ (R00248, EC 1.4.1.4). Catalysed by glutamate dehydrogenase (NADP+): gdh (LA56_1073).
- L-Glutamine => Ammonia. L-Glutamine + H2O <=> L-Glutamate + Ammonia (R00256, EC 3.5.1.2, 6.3.5.5). Catalysed by glutaminase: glsA (LA56_1517); carbamoyl-phosphate synthase large subunit: carB; carbamoyl-phosphate synthase small subunit: carA.
- 2-Oxoglutarate => L-Glutamate. L-Aspartate + 2-Oxoglutarate <=> Oxaloacetate + L-Glutamate (R00355, EC 2.6.1.1). Catalysed by aspartate aminotransferase: LA56_282, LA56_1751, LA56_1302.

Modules complete in this genome
- Arginine biosynthesis, ornithine => arginine (M00844)
